One subsystem of lane122s000545_shovill (franciscozorrilla/soil_auxo), a genome-scale metabolic model of an organism or community that the file does not name: 4 reactions and 2 genes.
The model file names no subsystems; reactions are grouped by the subsystem or pathway that their identifiers have in BiGG, VMH, KEGG or MetaCyc, so a group may be only a fragment of its pathway.

reaction | equation | compartment | EC | gene rule | PMID
Dehydroglycine Hydratase | Dehydroglycine + H2O + H+ → Glyoxylate + Ammonium | cytosol | - | none (spontaneous) | -
Glycolate dehydrogenase (NAD) | Glyoxylate + H+ + NADH → Glycolate + NAD+ | cytosol | 1.1.1.26, 1.1.1.29, 1.1.1.79 | contig00002_388 | -
Glycolate dehydrogenase (NADP) | Glyoxylate + H+ + NADPH → Glycolate + NADP+ | cytosol | 1.1.1.79 | contig00002_388 | -
Glycerate kinase | ATP + (R)-Glycerate → 3-Phospho-D-glycerate + ADP + H+ | cytosol | 2.7.1.31 | contig00002_913 | -

Subsystem: Glyoxylate Metabolism